# Inactive pancreatic lipase-related protein 1 (gene PNLIPRP1, UniProt P54315, HMDBP00229); also called PL-RP1 (part 21 of 28)

Organism: Homo sapiens

## Associated metabolites
TG(18:2(9Z,12Z)/20:4(5Z,8Z,11Z,14Z)/18:2(9Z,12Z)); TG(18:2(9Z,12Z)/20:4(5Z,8Z,11Z,14Z)/18:3(6Z,9Z,12Z)); TG(18:2(9Z,12Z)/20:4(5Z,8Z,11Z,14Z)/20:2n6); TG(18:2(9Z,12Z)/20:4(5Z,8Z,11Z,14Z)/20:3n6); TG(18:2(9Z,12Z)/20:4(5Z,8Z,11Z,14Z)/22:2(13Z,16Z)); TG(18:2(9Z,12Z)/20:4(5Z,8Z,11Z,14Z)/22:4(7Z,10Z,13Z,16Z)); TG(18:2(9Z,12Z)/20:4(5Z,8Z,11Z,14Z)/22:5(4Z,7Z,10Z,13Z,16Z)); TG(18:2(9Z,12Z)/20:4(5Z,8Z,11Z,14Z)/18:3(9Z,12Z,15Z)); TG(18:2(9Z,12Z)/20:4(5Z,8Z,11Z,14Z)/18:4(6Z,9Z,12Z,15Z)); TG(18:2(9Z,12Z)/20:4(5Z,8Z,11Z,14Z)/20:4(8Z,11Z,14Z,17Z)); TG(18:2(9Z,12Z)/20:4(5Z,8Z,11Z,14Z)/20:5(5Z,8Z,11Z,14Z,17Z)); TG(18:2(9Z,12Z)/20:4(5Z,8Z,11Z,14Z)/22:5(7Z,10Z,13Z,16Z,19Z)); TG(18:2(9Z,12Z)/20:4(5Z,8Z,11Z,14Z)/22:6(4Z,7Z,10Z,13Z,16Z,19Z)); TG(18:2(9Z,12Z)/20:4(5Z,8Z,11Z,14Z)/O-18:0); TG(18:2(9Z,12Z)/22:2(13Z,16Z)/18:2(9Z,12Z)); TG(18:2(9Z,12Z)/22:2(13Z,16Z)/18:3(6Z,9Z,12Z)); TG(18:2(9Z,12Z)/22:2(13Z,16Z)/20:2n6); TG(18:2(9Z,12Z)/22:2(13Z,16Z)/20:3n6); TG(18:2(9Z,12Z)/22:2(13Z,16Z)/20:4(5Z,8Z,11Z,14Z)); TG(18:2(9Z,12Z)/22:2(13Z,16Z)/22:2(13Z,16Z)); TG(18:2(9Z,12Z)/22:2(13Z,16Z)/22:4(7Z,10Z,13Z,16Z)); TG(18:2(9Z,12Z)/22:2(13Z,16Z)/22:5(4Z,7Z,10Z,13Z,16Z)); TG(18:2(9Z,12Z)/22:2(13Z,16Z)/18:3(9Z,12Z,15Z)); TG(18:2(9Z,12Z)/22:2(13Z,16Z)/18:4(6Z,9Z,12Z,15Z)); TG(18:2(9Z,12Z)/22:2(13Z,16Z)/20:4(8Z,11Z,14Z,17Z)); TG(18:2(9Z,12Z)/22:2(13Z,16Z)/20:5(5Z,8Z,11Z,14Z,17Z)); TG(18:2(9Z,12Z)/22:2(13Z,16Z)/22:5(7Z,10Z,13Z,16Z,19Z)); TG(18:2(9Z,12Z)/22:2(13Z,16Z)/22:6(4Z,7Z,10Z,13Z,16Z,19Z)); TG(18:2(9Z,12Z)/22:2(13Z,16Z)/O-18:0); TG(18:2(9Z,12Z)/22:4(7Z,10Z,13Z,16Z)/18:2(9Z,12Z)); TG(18:2(9Z,12Z)/22:4(7Z,10Z,13Z,16Z)/18:3(6Z,9Z,12Z)); TG(18:2(9Z,12Z)/22:4(7Z,10Z,13Z,16Z)/20:2n6); TG(18:2(9Z,12Z)/22:4(7Z,10Z,13Z,16Z)/20:3n6); TG(18:2(9Z,12Z)/22:4(7Z,10Z,13Z,16Z)/20:4(5Z,8Z,11Z,14Z)); TG(18:2(9Z,12Z)/22:4(7Z,10Z,13Z,16Z)/22:2(13Z,16Z)); TG(18:2(9Z,12Z)/22:4(7Z,10Z,13Z,16Z)/22:4(7Z,10Z,13Z,16Z)); TG(18:2(9Z,12Z)/22:4(7Z,10Z,13Z,16Z)/22:5(4Z,7Z,10Z,13Z,16Z)); TG(18:2(9Z,12Z)/22:4(7Z,10Z,13Z,16Z)/18:3(9Z,12Z,15Z)); TG(18:2(9Z,12Z)/22:4(7Z,10Z,13Z,16Z)/18:4(6Z,9Z,12Z,15Z)); TG(18:2(9Z,12Z)/22:4(7Z,10Z,13Z,16Z)/20:4(8Z,11Z,14Z,17Z)); TG(18:2(9Z,12Z)/22:4(7Z,10Z,13Z,16Z)/20:5(5Z,8Z,11Z,14Z,17Z)); TG(18:2(9Z,12Z)/22:4(7Z,10Z,13Z,16Z)/22:5(7Z,10Z,13Z,16Z,19Z)); TG(18:2(9Z,12Z)/22:4(7Z,10Z,13Z,16Z)/22:6(4Z,7Z,10Z,13Z,16Z,19Z)); TG(18:2(9Z,12Z)/22:4(7Z,10Z,13Z,16Z)/O-18:0); TG(18:2(9Z,12Z)/22:5(4Z,7Z,10Z,13Z,16Z)/18:2(9Z,12Z)); TG(18:2(9Z,12Z)/22:5(4Z,7Z,10Z,13Z,16Z)/18:3(6Z,9Z,12Z)); TG(18:2(9Z,12Z)/22:5(4Z,7Z,10Z,13Z,16Z)/20:2n6); TG(18:2(9Z,12Z)/22:5(4Z,7Z,10Z,13Z,16Z)/20:3n6); TG(18:2(9Z,12Z)/22:5(4Z,7Z,10Z,13Z,16Z)/20:4(5Z,8Z,11Z,14Z)); TG(18:2(9Z,12Z)/22:5(4Z,7Z,10Z,13Z,16Z)/22:2(13Z,16Z)); TG(18:2(9Z,12Z)/22:5(4Z,7Z,10Z,13Z,16Z)/22:4(7Z,10Z,13Z,16Z)); TG(18:2(9Z,12Z)/22:5(4Z,7Z,10Z,13Z,16Z)/22:5(4Z,7Z,10Z,13Z,16Z)); TG(18:2(9Z,12Z)/22:5(4Z,7Z,10Z,13Z,16Z)/18:3(9Z,12Z,15Z)); TG(18:2(9Z,12Z)/22:5(4Z,7Z,10Z,13Z,16Z)/18:4(6Z,9Z,12Z,15Z)); TG(18:2(9Z,12Z)/22:5(4Z,7Z,10Z,13Z,16Z)/20:4(8Z,11Z,14Z,17Z)); TG(18:2(9Z,12Z)/22:5(4Z,7Z,10Z,13Z,16Z)/20:5(5Z,8Z,11Z,14Z,17Z)); TG(18:2(9Z,12Z)/22:5(4Z,7Z,10Z,13Z,16Z)/22:5(7Z,10Z,13Z,16Z,19Z)); TG(18:2(9Z,12Z)/22:5(4Z,7Z,10Z,13Z,16Z)/22:6(4Z,7Z,10Z,13Z,16Z,19Z)); TG(18:2(9Z,12Z)/22:5(4Z,7Z,10Z,13Z,16Z)/O-18:0); TG(18:2(9Z,12Z)/18:3(9Z,12Z,15Z)/18:2(9Z,12Z)); TG(18:2(9Z,12Z)/18:3(9Z,12Z,15Z)/18:3(6Z,9Z,12Z)); TG(18:2(9Z,12Z)/18:3(9Z,12Z,15Z)/20:2n6); TG(18:2(9Z,12Z)/18:3(9Z,12Z,15Z)/20:3n6); TG(18:2(9Z,12Z)/18:3(9Z,12Z,15Z)/20:4(5Z,8Z,11Z,14Z)); TG(18:2(9Z,12Z)/18:3(9Z,12Z,15Z)/22:2(13Z,16Z)); TG(18:2(9Z,12Z)/18:3(9Z,12Z,15Z)/22:4(7Z,10Z,13Z,16Z)); TG(18:2(9Z,12Z)/18:3(9Z,12Z,15Z)/22:5(4Z,7Z,10Z,13Z,16Z)); TG(18:2(9Z,12Z)/18:3(9Z,12Z,15Z)/18:3(9Z,12Z,15Z)); TG(18:2(9Z,12Z)/18:3(9Z,12Z,15Z)/18:4(6Z,9Z,12Z,15Z)); TG(18:2(9Z,12Z)/18:3(9Z,12Z,15Z)/20:4(8Z,11Z,14Z,17Z)); TG(18:2(9Z,12Z)/18:3(9Z,12Z,15Z)/20:5(5Z,8Z,11Z,14Z,17Z)); TG(18:2(9Z,12Z)/18:3(9Z,12Z,15Z)/22:5(7Z,10Z,13Z,16Z,19Z)); TG(18:2(9Z,12Z)/18:3(9Z,12Z,15Z)/22:6(4Z,7Z,10Z,13Z,16Z,19Z)); TG(18:2(9Z,12Z)/18:3(9Z,12Z,15Z)/O-18:0); TG(18:2(9Z,12Z)/18:4(6Z,9Z,12Z,15Z)/18:2(9Z,12Z)); TG(18:2(9Z,12Z)/18:4(6Z,9Z,12Z,15Z)/18:3(6Z,9Z,12Z)); TG(18:2(9Z,12Z)/18:4(6Z,9Z,12Z,15Z)/20:2n6); TG(18:2(9Z,12Z)/18:4(6Z,9Z,12Z,15Z)/20:3n6); TG(18:2(9Z,12Z)/18:4(6Z,9Z,12Z,15Z)/20:4(5Z,8Z,11Z,14Z)); TG(18:2(9Z,12Z)/18:4(6Z,9Z,12Z,15Z)/22:2(13Z,16Z)); TG(18:2(9Z,12Z)/18:4(6Z,9Z,12Z,15Z)/22:4(7Z,10Z,13Z,16Z)); TG(18:2(9Z,12Z)/18:4(6Z,9Z,12Z,15Z)/22:5(4Z,7Z,10Z,13Z,16Z)); TG(18:2(9Z,12Z)/18:4(6Z,9Z,12Z,15Z)/18:3(9Z,12Z,15Z)); TG(18:2(9Z,12Z)/18:4(6Z,9Z,12Z,15Z)/18:4(6Z,9Z,12Z,15Z)); TG(18:2(9Z,12Z)/18:4(6Z,9Z,12Z,15Z)/20:4(8Z,11Z,14Z,17Z)); TG(18:2(9Z,12Z)/18:4(6Z,9Z,12Z,15Z)/20:5(5Z,8Z,11Z,14Z,17Z)); TG(18:2(9Z,12Z)/18:4(6Z,9Z,12Z,15Z)/22:5(7Z,10Z,13Z,16Z,19Z)); TG(18:2(9Z,12Z)/18:4(6Z,9Z,12Z,15Z)/22:6(4Z,7Z,10Z,13Z,16Z,19Z)); TG(18:2(9Z,12Z)/18:4(6Z,9Z,12Z,15Z)/O-18:0); TG(18:2(9Z,12Z)/20:4(8Z,11Z,14Z,17Z)/18:2(9Z,12Z)); TG(18:2(9Z,12Z)/20:4(8Z,11Z,14Z,17Z)/18:3(6Z,9Z,12Z)); TG(18:2(9Z,12Z)/20:4(8Z,11Z,14Z,17Z)/20:2n6); TG(18:2(9Z,12Z)/20:4(8Z,11Z,14Z,17Z)/20:3n6); TG(18:2(9Z,12Z)/20:4(8Z,11Z,14Z,17Z)/20:4(5Z,8Z,11Z,14Z)); TG(18:2(9Z,12Z)/20:4(8Z,11Z,14Z,17Z)/22:2(13Z,16Z)); TG(18:2(9Z,12Z)/20:4(8Z,11Z,14Z,17Z)/22:4(7Z,10Z,13Z,16Z)); TG(18:2(9Z,12Z)/20:4(8Z,11Z,14Z,17Z)/22:5(4Z,7Z,10Z,13Z,16Z)); TG(18:2(9Z,12Z)/20:4(8Z,11Z,14Z,17Z)/18:3(9Z,12Z,15Z)); TG(18:2(9Z,12Z)/20:4(8Z,11Z,14Z,17Z)/18:4(6Z,9Z,12Z,15Z)); TG(18:2(9Z,12Z)/20:4(8Z,11Z,14Z,17Z)/20:4(8Z,11Z,14Z,17Z)); TG(18:2(9Z,12Z)/20:4(8Z,11Z,14Z,17Z)/20:5(5Z,8Z,11Z,14Z,17Z)); TG(18:2(9Z,12Z)/20:4(8Z,11Z,14Z,17Z)/22:5(7Z,10Z,13Z,16Z,19Z)); TG(18:2(9Z,12Z)/20:4(8Z,11Z,14Z,17Z)/22:6(4Z,7Z,10Z,13Z,16Z,19Z)); TG(18:2(9Z,12Z)/20:4(8Z,11Z,14Z,17Z)/O-18:0); TG(18:2(9Z,12Z)/20:5(5Z,8Z,11Z,14Z,17Z)/18:2(9Z,12Z)); TG(18:2(9Z,12Z)/20:5(5Z,8Z,11Z,14Z,17Z)/18:3(6Z,9Z,12Z)); TG(18:2(9Z,12Z)/20:5(5Z,8Z,11Z,14Z,17Z)/20:2n6); TG(18:2(9Z,12Z)/20:5(5Z,8Z,11Z,14Z,17Z)/20:3n6); TG(18:2(9Z,12Z)/20:5(5Z,8Z,11Z,14Z,17Z)/20:4(5Z,8Z,11Z,14Z)); TG(18:2(9Z,12Z)/20:5(5Z,8Z,11Z,14Z,17Z)/22:2(13Z,16Z)); TG(18:2(9Z,12Z)/20:5(5Z,8Z,11Z,14Z,17Z)/22:4(7Z,10Z,13Z,16Z)); TG(18:2(9Z,12Z)/20:5(5Z,8Z,11Z,14Z,17Z)/22:5(4Z,7Z,10Z,13Z,16Z)); TG(18:2(9Z,12Z)/20:5(5Z,8Z,11Z,14Z,17Z)/18:3(9Z,12Z,15Z)); TG(18:2(9Z,12Z)/20:5(5Z,8Z,11Z,14Z,17Z)/18:4(6Z,9Z,12Z,15Z)); TG(18:2(9Z,12Z)/20:5(5Z,8Z,11Z,14Z,17Z)/20:4(8Z,11Z,14Z,17Z)); TG(18:2(9Z,12Z)/20:5(5Z,8Z,11Z,14Z,17Z)/20:5(5Z,8Z,11Z,14Z,17Z)); TG(18:2(9Z,12Z)/20:5(5Z,8Z,11Z,14Z,17Z)/22:5(7Z,10Z,13Z,16Z,19Z)); TG(18:2(9Z,12Z)/20:5(5Z,8Z,11Z,14Z,17Z)/22:6(4Z,7Z,10Z,13Z,16Z,19Z)); TG(18:2(9Z,12Z)/20:5(5Z,8Z,11Z,14Z,17Z)/O-18:0); TG(18:2(9Z,12Z)/22:5(7Z,10Z,13Z,16Z,19Z)/18:2(9Z,12Z)); TG(18:2(9Z,12Z)/22:5(7Z,10Z,13Z,16Z,19Z)/18:3(6Z,9Z,12Z)); TG(18:2(9Z,12Z)/22:5(7Z,10Z,13Z,16Z,19Z)/20:2n6); TG(18:2(9Z,12Z)/22:5(7Z,10Z,13Z,16Z,19Z)/20:3n6); TG(18:2(9Z,12Z)/22:5(7Z,10Z,13Z,16Z,19Z)/20:4(5Z,8Z,11Z,14Z)); TG(18:2(9Z,12Z)/22:5(7Z,10Z,13Z,16Z,19Z)/22:2(13Z,16Z)); TG(18:2(9Z,12Z)/22:5(7Z,10Z,13Z,16Z,19Z)/22:4(7Z,10Z,13Z,16Z)); TG(18:2(9Z,12Z)/22:5(7Z,10Z,13Z,16Z,19Z)/22:5(4Z,7Z,10Z,13Z,16Z)); TG(18:2(9Z,12Z)/22:5(7Z,10Z,13Z,16Z,19Z)/18:3(9Z,12Z,15Z)); TG(18:2(9Z,12Z)/22:5(7Z,10Z,13Z,16Z,19Z)/18:4(6Z,9Z,12Z,15Z)); TG(18:2(9Z,12Z)/22:5(7Z,10Z,13Z,16Z,19Z)/20:4(8Z,11Z,14Z,17Z)); TG(18:2(9Z,12Z)/22:5(7Z,10Z,13Z,16Z,19Z)/20:5(5Z,8Z,11Z,14Z,17Z)); TG(18:2(9Z,12Z)/22:5(7Z,10Z,13Z,16Z,19Z)/22:5(7Z,10Z,13Z,16Z,19Z)); TG(18:2(9Z,12Z)/22:5(7Z,10Z,13Z,16Z,19Z)/22:6(4Z,7Z,10Z,13Z,16Z,19Z)); TG(18:2(9Z,12Z)/22:5(7Z,10Z,13Z,16Z,19Z)/O-18:0); TG(18:2(9Z,12Z)/22:6(4Z,7Z,10Z,13Z,16Z,19Z)/18:2(9Z,12Z)); TG(18:2(9Z,12Z)/22:6(4Z,7Z,10Z,13Z,16Z,19Z)/18:3(6Z,9Z,12Z)); TG(18:2(9Z,12Z)/22:6(4Z,7Z,10Z,13Z,16Z,19Z)/20:2n6); TG(18:2(9Z,12Z)/22:6(4Z,7Z,10Z,13Z,16Z,19Z)/20:3n6); TG(18:2(9Z,12Z)/22:6(4Z,7Z,10Z,13Z,16Z,19Z)/20:4(5Z,8Z,11Z,14Z)); TG(18:2(9Z,12Z)/22:6(4Z,7Z,10Z,13Z,16Z,19Z)/22:2(13Z,16Z)); TG(18:2(9Z,12Z)/22:6(4Z,7Z,10Z,13Z,16Z,19Z)/22:4(7Z,10Z,13Z,16Z)); TG(18:2(9Z,12Z)/22:6(4Z,7Z,10Z,13Z,16Z,19Z)/22:5(4Z,7Z,10Z,13Z,16Z)); TG(18:2(9Z,12Z)/22:6(4Z,7Z,10Z,13Z,16Z,19Z)/18:3(9Z,12Z,15Z)); TG(18:2(9Z,12Z)/22:6(4Z,7Z,10Z,13Z,16Z,19Z)/18:4(6Z,9Z,12Z,15Z)); TG(18:2(9Z,12Z)/22:6(4Z,7Z,10Z,13Z,16Z,19Z)/20:4(8Z,11Z,14Z,17Z)); TG(18:2(9Z,12Z)/22:6(4Z,7Z,10Z,13Z,16Z,19Z)/20:5(5Z,8Z,11Z,14Z,17Z)); TG(18:2(9Z,12Z)/22:6(4Z,7Z,10Z,13Z,16Z,19Z)/22:5(7Z,10Z,13Z,16Z,19Z)); TG(18:2(9Z,12Z)/22:6(4Z,7Z,10Z,13Z,16Z,19Z)/22:6(4Z,7Z,10Z,13Z,16Z,19Z)); TG(18:2(9Z,12Z)/22:6(4Z,7Z,10Z,13Z,16Z,19Z)/O-18:0); TG(18:2(9Z,12Z)/O-18:0/18:2(9Z,12Z)); TG(18:2(9Z,12Z)/O-18:0/18:3(6Z,9Z,12Z)); TG(18:2(9Z,12Z)/O-18:0/20:2n6); TG(18:2(9Z,12Z)/O-18:0/20:3n6); TG(18:2(9Z,12Z)/O-18:0/20:4(5Z,8Z,11Z,14Z)); TG(18:2(9Z,12Z)/O-18:0/22:2(13Z,16Z)); TG(18:2(9Z,12Z)/O-18:0/22:4(7Z,10Z,13Z,16Z)); TG(18:2(9Z,12Z)/O-18:0/22:5(4Z,7Z,10Z,13Z,16Z)); TG(18:2(9Z,12Z)/O-18:0/18:3(9Z,12Z,15Z)); TG(18:2(9Z,12Z)/O-18:0/18:4(6Z,9Z,12Z,15Z)); TG(18:2(9Z,12Z)/O-18:0/20:4(8Z,11Z,14Z,17Z)); TG(18:2(9Z,12Z)/O-18:0/20:5(5Z,8Z,11Z,14Z,17Z)); TG(18:2(9Z,12Z)/O-18:0/22:5(7Z,10Z,13Z,16Z,19Z)); TG(18:2(9Z,12Z)/O-18:0/22:6(4Z,7Z,10Z,13Z,16Z,19Z)); TG(18:3(6Z,9Z,12Z)/14:0/18:3(6Z,9Z,12Z)); TG(18:3(6Z,9Z,12Z)/14:0/20:2n6); TG(18:3(6Z,9Z,12Z)/14:0/20:3n6); TG(18:3(6Z,9Z,12Z)/14:0/20:4(5Z,8Z,11Z,14Z)); TG(18:3(6Z,9Z,12Z)/14:0/22:2(13Z,16Z)); TG(18:3(6Z,9Z,12Z)/14:0/22:4(7Z,10Z,13Z,16Z)); TG(18:3(6Z,9Z,12Z)/14:0/22:5(4Z,7Z,10Z,13Z,16Z)); TG(18:3(6Z,9Z,12Z)/14:0/18:3(9Z,12Z,15Z)); TG(18:3(6Z,9Z,12Z)/14:0/18:4(6Z,9Z,12Z,15Z)); TG(18:3(6Z,9Z,12Z)/14:0/20:4(8Z,11Z,14Z,17Z)); TG(18:3(6Z,9Z,12Z)/14:0/20:5(5Z,8Z,11Z,14Z,17Z)); TG(18:3(6Z,9Z,12Z)/14:0/22:5(7Z,10Z,13Z,16Z,19Z)); TG(18:3(6Z,9Z,12Z)/14:0/22:6(4Z,7Z,10Z,13Z,16Z,19Z)); TG(18:3(6Z,9Z,12Z)/14:0/O-18:0); TG(18:3(6Z,9Z,12Z)/15:0/18:3(6Z,9Z,12Z)); TG(18:3(6Z,9Z,12Z)/15:0/20:2n6); TG(18:3(6Z,9Z,12Z)/15:0/20:3n6); TG(18:3(6Z,9Z,12Z)/15:0/20:4(5Z,8Z,11Z,14Z)); TG(18:3(6Z,9Z,12Z)/15:0/22:2(13Z,16Z)); TG(18:3(6Z,9Z,12Z)/15:0/22:4(7Z,10Z,13Z,16Z)); TG(18:3(6Z,9Z,12Z)/15:0/22:5(4Z,7Z,10Z,13Z,16Z)); TG(18:3(6Z,9Z,12Z)/15:0/18:3(9Z,12Z,15Z)); TG(18:3(6Z,9Z,12Z)/15:0/18:4(6Z,9Z,12Z,15Z)); TG(18:3(6Z,9Z,12Z)/15:0/20:4(8Z,11Z,14Z,17Z)); TG(18:3(6Z,9Z,12Z)/15:0/20:5(5Z,8Z,11Z,14Z,17Z)); TG(18:3(6Z,9Z,12Z)/15:0/22:5(7Z,10Z,13Z,16Z,19Z)); TG(18:3(6Z,9Z,12Z)/15:0/22:6(4Z,7Z,10Z,13Z,16Z,19Z)); TG(18:3(6Z,9Z,12Z)/15:0/O-18:0); TG(18:3(6Z,9Z,12Z)/16:0/18:3(6Z,9Z,12Z)); TG(18:3(6Z,9Z,12Z)/16:0/20:2n6); TG(18:3(6Z,9Z,12Z)/16:0/20:3n6); TG(18:3(6Z,9Z,12Z)/16:0/20:4(5Z,8Z,11Z,14Z)); TG(18:3(6Z,9Z,12Z)/16:0/22:2(13Z,16Z)); TG(18:3(6Z,9Z,12Z)/16:0/22:4(7Z,10Z,13Z,16Z)); TG(18:3(6Z,9Z,12Z)/16:0/22:5(4Z,7Z,10Z,13Z,16Z)); TG(18:3(6Z,9Z,12Z)/16:0/18:3(9Z,12Z,15Z)); TG(18:3(6Z,9Z,12Z)/16:0/18:4(6Z,9Z,12Z,15Z)); TG(18:3(6Z,9Z,12Z)/16:0/20:4(8Z,11Z,14Z,17Z)); TG(18:3(6Z,9Z,12Z)/16:0/20:5(5Z,8Z,11Z,14Z,17Z)); TG(18:3(6Z,9Z,12Z)/16:0/22:5(7Z,10Z,13Z,16Z,19Z)); TG(18:3(6Z,9Z,12Z)/16:0/22:6(4Z,7Z,10Z,13Z,16Z,19Z)); TG(18:3(6Z,9Z,12Z)/16:0/O-18:0); TG(18:3(6Z,9Z,12Z)/18:0/18:3(6Z,9Z,12Z)); TG(18:3(6Z,9Z,12Z)/18:0/20:2n6); TG(18:3(6Z,9Z,12Z)/18:0/20:3n6); TG(18:3(6Z,9Z,12Z)/18:0/20:4(5Z,8Z,11Z,14Z)); TG(18:3(6Z,9Z,12Z)/18:0/22:2(13Z,16Z)); TG(18:3(6Z,9Z,12Z)/18:0/22:4(7Z,10Z,13Z,16Z)); TG(18:3(6Z,9Z,12Z)/18:0/22:5(4Z,7Z,10Z,13Z,16Z)); TG(18:3(6Z,9Z,12Z)/18:0/18:3(9Z,12Z,15Z)); TG(18:3(6Z,9Z,12Z)/18:0/18:4(6Z,9Z,12Z,15Z)); TG(18:3(6Z,9Z,12Z)/18:0/20:4(8Z,11Z,14Z,17Z)); TG(18:3(6Z,9Z,12Z)/18:0/20:5(5Z,8Z,11Z,14Z,17Z)); TG(18:3(6Z,9Z,12Z)/18:0/22:5(7Z,10Z,13Z,16Z,19Z)); TG(18:3(6Z,9Z,12Z)/18:0/22:6(4Z,7Z,10Z,13Z,16Z,19Z)); TG(18:3(6Z,9Z,12Z)/18:0/O-18:0); TG(18:3(6Z,9Z,12Z)/20:0/18:3(6Z,9Z,12Z)); TG(18:3(6Z,9Z,12Z)/20:0/20:2n6); TG(18:3(6Z,9Z,12Z)/20:0/20:3n6); TG(18:3(6Z,9Z,12Z)/20:0/20:4(5Z,8Z,11Z,14Z)); TG(18:3(6Z,9Z,12Z)/20:0/22:2(13Z,16Z)); TG(18:3(6Z,9Z,12Z)/20:0/22:4(7Z,10Z,13Z,16Z)); TG(18:3(6Z,9Z,12Z)/20:0/22:5(4Z,7Z,10Z,13Z,16Z)); TG(18:3(6Z,9Z,12Z)/20:0/18:3(9Z,12Z,15Z)); TG(18:3(6Z,9Z,12Z)/20:0/18:4(6Z,9Z,12Z,15Z)); TG(18:3(6Z,9Z,12Z)/20:0/20:4(8Z,11Z,14Z,17Z)); TG(18:3(6Z,9Z,12Z)/20:0/20:5(5Z,8Z,11Z,14Z,17Z)); TG(18:3(6Z,9Z,12Z)/20:0/22:5(7Z,10Z,13Z,16Z,19Z)); TG(18:3(6Z,9Z,12Z)/20:0/22:6(4Z,7Z,10Z,13Z,16Z,19Z)); TG(18:3(6Z,9Z,12Z)/20:0/O-18:0); TG(18:3(6Z,9Z,12Z)/22:0/18:3(6Z,9Z,12Z)); TG(18:3(6Z,9Z,12Z)/22:0/20:2n6); TG(18:3(6Z,9Z,12Z)/22:0/20:3n6); TG(18:3(6Z,9Z,12Z)/22:0/20:4(5Z,8Z,11Z,14Z)); TG(18:3(6Z,9Z,12Z)/22:0/22:2(13Z,16Z)); TG(18:3(6Z,9Z,12Z)/22:0/22:4(7Z,10Z,13Z,16Z)); TG(18:3(6Z,9Z,12Z)/22:0/22:5(4Z,7Z,10Z,13Z,16Z)); TG(18:3(6Z,9Z,12Z)/22:0/18:3(9Z,12Z,15Z)); TG(18:3(6Z,9Z,12Z)/22:0/18:4(6Z,9Z,12Z,15Z)); TG(18:3(6Z,9Z,12Z)/22:0/20:4(8Z,11Z,14Z,17Z)); TG(18:3(6Z,9Z,12Z)/22:0/20:5(5Z,8Z,11Z,14Z,17Z)); TG(18:3(6Z,9Z,12Z)/22:0/22:5(7Z,10Z,13Z,16Z,19Z)); TG(18:3(6Z,9Z,12Z)/22:0/22:6(4Z,7Z,10Z,13Z,16Z,19Z)); TG(18:3(6Z,9Z,12Z)/22:0/O-18:0); TG(18:3(6Z,9Z,12Z)/24:0/18:3(6Z,9Z,12Z)); TG(18:3(6Z,9Z,12Z)/24:0/20:2n6); TG(18:3(6Z,9Z,12Z)/24:0/20:3n6); TG(18:3(6Z,9Z,12Z)/24:0/20:4(5Z,8Z,11Z,14Z)); TG(18:3(6Z,9Z,12Z)/24:0/22:2(13Z,16Z)); TG(18:3(6Z,9Z,12Z)/24:0/22:4(7Z,10Z,13Z,16Z)); TG(18:3(6Z,9Z,12Z)/24:0/22:5(4Z,7Z,10Z,13Z,16Z)); TG(18:3(6Z,9Z,12Z)/24:0/18:3(9Z,12Z,15Z)); TG(18:3(6Z,9Z,12Z)/24:0/18:4(6Z,9Z,12Z,15Z)); TG(18:3(6Z,9Z,12Z)/24:0/20:4(8Z,11Z,14Z,17Z)); TG(18:3(6Z,9Z,12Z)/24:0/20:5(5Z,8Z,11Z,14Z,17Z)); TG(18:3(6Z,9Z,12Z)/24:0/22:5(7Z,10Z,13Z,16Z,19Z)); TG(18:3(6Z,9Z,12Z)/24:0/22:6(4Z,7Z,10Z,13Z,16Z,19Z)); TG(18:3(6Z,9Z,12Z)/24:0/O-18:0); TG(18:3(6Z,9Z,12Z)/14:1(9Z)/18:3(6Z,9Z,12Z)); TG(18:3(6Z,9Z,12Z)/14:1(9Z)/20:2n6); TG(18:3(6Z,9Z,12Z)/14:1(9Z)/20:3n6); TG(18:3(6Z,9Z,12Z)/14:1(9Z)/20:4(5Z,8Z,11Z,14Z)); TG(18:3(6Z,9Z,12Z)/14:1(9Z)/22:2(13Z,16Z)); TG(18:3(6Z,9Z,12Z)/14:1(9Z)/22:4(7Z,10Z,13Z,16Z)); TG(18:3(6Z,9Z,12Z)/14:1(9Z)/22:5(4Z,7Z,10Z,13Z,16Z)); TG(18:3(6Z,9Z,12Z)/14:1(9Z)/18:3(9Z,12Z,15Z)); TG(18:3(6Z,9Z,12Z)/14:1(9Z)/18:4(6Z,9Z,12Z,15Z)); TG(18:3(6Z,9Z,12Z)/14:1(9Z)/20:4(8Z,11Z,14Z,17Z)); TG(18:3(6Z,9Z,12Z)/14:1(9Z)/20:5(5Z,8Z,11Z,14Z,17Z)); TG(18:3(6Z,9Z,12Z)/14:1(9Z)/22:5(7Z,10Z,13Z,16Z,19Z)); TG(18:3(6Z,9Z,12Z)/14:1(9Z)/22:6(4Z,7Z,10Z,13Z,16Z,19Z)); TG(18:3(6Z,9Z,12Z)/14:1(9Z)/O-18:0); TG(18:3(6Z,9Z,12Z)/16:1(9Z)/18:3(6Z,9Z,12Z)); TG(18:3(6Z,9Z,12Z)/16:1(9Z)/20:2n6); TG(18:3(6Z,9Z,12Z)/16:1(9Z)/20:3n6); TG(18:3(6Z,9Z,12Z)/16:1(9Z)/20:4(5Z,8Z,11Z,14Z)); TG(18:3(6Z,9Z,12Z)/16:1(9Z)/22:2(13Z,16Z)); TG(18:3(6Z,9Z,12Z)/16:1(9Z)/22:4(7Z,10Z,13Z,16Z)); TG(18:3(6Z,9Z,12Z)/16:1(9Z)/22:5(4Z,7Z,10Z,13Z,16Z)); TG(18:3(6Z,9Z,12Z)/16:1(9Z)/18:3(9Z,12Z,15Z)); TG(18:3(6Z,9Z,12Z)/16:1(9Z)/18:4(6Z,9Z,12Z,15Z)); TG(18:3(6Z,9Z,12Z)/16:1(9Z)/20:4(8Z,11Z,14Z,17Z)); TG(18:3(6Z,9Z,12Z)/16:1(9Z)/20:5(5Z,8Z,11Z,14Z,17Z)); TG(18:3(6Z,9Z,12Z)/16:1(9Z)/22:5(7Z,10Z,13Z,16Z,19Z)); TG(18:3(6Z,9Z,12Z)/16:1(9Z)/22:6(4Z,7Z,10Z,13Z,16Z,19Z)); TG(18:3(6Z,9Z,12Z)/16:1(9Z)/O-18:0); TG(18:3(6Z,9Z,12Z)/18:1(11Z)/18:3(6Z,9Z,12Z)); TG(18:3(6Z,9Z,12Z)/18:1(11Z)/20:2n6); TG(18:3(6Z,9Z,12Z)/18:1(11Z)/20:3n6); TG(18:3(6Z,9Z,12Z)/18:1(11Z)/20:4(5Z,8Z,11Z,14Z)); TG(18:3(6Z,9Z,12Z)/18:1(11Z)/22:2(13Z,16Z)); TG(18:3(6Z,9Z,12Z)/18:1(11Z)/22:4(7Z,10Z,13Z,16Z)); TG(18:3(6Z,9Z,12Z)/18:1(11Z)/22:5(4Z,7Z,10Z,13Z,16Z)); TG(18:3(6Z,9Z,12Z)/18:1(11Z)/18:3(9Z,12Z,15Z)); TG(18:3(6Z,9Z,12Z)/18:1(11Z)/18:4(6Z,9Z,12Z,15Z)); TG(18:3(6Z,9Z,12Z)/18:1(11Z)/20:4(8Z,11Z,14Z,17Z)); TG(18:3(6Z,9Z,12Z)/18:1(11Z)/20:5(5Z,8Z,11Z,14Z,17Z)); TG(18:3(6Z,9Z,12Z)/18:1(11Z)/22:5(7Z,10Z,13Z,16Z,19Z)); TG(18:3(6Z,9Z,12Z)/18:1(11Z)/22:6(4Z,7Z,10Z,13Z,16Z,19Z)); TG(18:3(6Z,9Z,12Z)/18:1(11Z)/O-18:0); TG(18:3(6Z,9Z,12Z)/18:1(9Z)/18:3(6Z,9Z,12Z)); TG(18:3(6Z,9Z,12Z)/18:1(9Z)/20:2n6); TG(18:3(6Z,9Z,12Z)/18:1(9Z)/20:3n6); TG(18:3(6Z,9Z,12Z)/18:1(9Z)/20:4(5Z,8Z,11Z,14Z)); TG(18:3(6Z,9Z,12Z)/18:1(9Z)/22:2(13Z,16Z)); TG(18:3(6Z,9Z,12Z)/18:1(9Z)/22:4(7Z,10Z,13Z,16Z)); TG(18:3(6Z,9Z,12Z)/18:1(9Z)/22:5(4Z,7Z,10Z,13Z,16Z)); TG(18:3(6Z,9Z,12Z)/18:1(9Z)/18:3(9Z,12Z,15Z)); TG(18:3(6Z,9Z,12Z)/18:1(9Z)/18:4(6Z,9Z,12Z,15Z)); TG(18:3(6Z,9Z,12Z)/18:1(9Z)/20:4(8Z,11Z,14Z,17Z)); TG(18:3(6Z,9Z,12Z)/18:1(9Z)/20:5(5Z,8Z,11Z,14Z,17Z)); TG(18:3(6Z,9Z,12Z)/18:1(9Z)/22:5(7Z,10Z,13Z,16Z,19Z)); TG(18:3(6Z,9Z,12Z)/18:1(9Z)/22:6(4Z,7Z,10Z,13Z,16Z,19Z)); TG(18:3(6Z,9Z,12Z)/18:1(9Z)/O-18:0); TG(18:3(6Z,9Z,12Z)/20:1(11Z)/18:3(6Z,9Z,12Z)); TG(18:3(6Z,9Z,12Z)/20:1(11Z)/20:2n6); TG(18:3(6Z,9Z,12Z)/20:1(11Z)/20:3n6); TG(18:3(6Z,9Z,12Z)/20:1(11Z)/20:4(5Z,8Z,11Z,14Z)); TG(18:3(6Z,9Z,12Z)/20:1(11Z)/22:2(13Z,16Z)); TG(18:3(6Z,9Z,12Z)/20:1(11Z)/22:4(7Z,10Z,13Z,16Z)); TG(18:3(6Z,9Z,12Z)/20:1(11Z)/22:5(4Z,7Z,10Z,13Z,16Z)); TG(18:3(6Z,9Z,12Z)/20:1(11Z)/18:3(9Z,12Z,15Z)); TG(18:3(6Z,9Z,12Z)/20:1(11Z)/18:4(6Z,9Z,12Z,15Z)); TG(18:3(6Z,9Z,12Z)/20:1(11Z)/20:4(8Z,11Z,14Z,17Z)); TG(18:3(6Z,9Z,12Z)/20:1(11Z)/20:5(5Z,8Z,11Z,14Z,17Z)); TG(18:3(6Z,9Z,12Z)/20:1(11Z)/22:5(7Z,10Z,13Z,16Z,19Z)); TG(18:3(6Z,9Z,12Z)/20:1(11Z)/22:6(4Z,7Z,10Z,13Z,16Z,19Z)); TG(18:3(6Z,9Z,12Z)/20:1(11Z)/O-18:0); TG(18:3(6Z,9Z,12Z)/20:3(5Z,8Z,11Z)/18:3(6Z,9Z,12Z)); TG(18:3(6Z,9Z,12Z)/20:3(5Z,8Z,11Z)/20:2n6); TG(18:3(6Z,9Z,12Z)/20:3(5Z,8Z,11Z)/20:3n6); TG(18:3(6Z,9Z,12Z)/20:3(5Z,8Z,11Z)/20:4(5Z,8Z,11Z,14Z)); TG(18:3(6Z,9Z,12Z)/20:3(5Z,8Z,11Z)/22:2(13Z,16Z)); TG(18:3(6Z,9Z,12Z)/20:3(5Z,8Z,11Z)/22:4(7Z,10Z,13Z,16Z)); TG(18:3(6Z,9Z,12Z)/20:3(5Z,8Z,11Z)/22:5(4Z,7Z,10Z,13Z,16Z)); TG(18:3(6Z,9Z,12Z)/20:3(5Z,8Z,11Z)/18:3(9Z,12Z,15Z)); TG(18:3(6Z,9Z,12Z)/20:3(5Z,8Z,11Z)/18:4(6Z,9Z,12Z,15Z)); TG(18:3(6Z,9Z,12Z)/20:3(5Z,8Z,11Z)/20:4(8Z,11Z,14Z,17Z)); TG(18:3(6Z,9Z,12Z)/20:3(5Z,8Z,11Z)/20:5(5Z,8Z,11Z,14Z,17Z)); TG(18:3(6Z,9Z,12Z)/20:3(5Z,8Z,11Z)/22:5(7Z,10Z,13Z,16Z,19Z)); TG(18:3(6Z,9Z,12Z)/20:3(5Z,8Z,11Z)/22:6(4Z,7Z,10Z,13Z,16Z,19Z)); TG(18:3(6Z,9Z,12Z)/20:3(5Z,8Z,11Z)/O-18:0); TG(18:3(6Z,9Z,12Z)/22:1(13Z)/18:3(6Z,9Z,12Z)); TG(18:3(6Z,9Z,12Z)/22:1(13Z)/20:2n6); TG(18:3(6Z,9Z,12Z)/22:1(13Z)/20:3n6); TG(18:3(6Z,9Z,12Z)/22:1(13Z)/20:4(5Z,8Z,11Z,14Z)); TG(18:3(6Z,9Z,12Z)/22:1(13Z)/22:2(13Z,16Z)); TG(18:3(6Z,9Z,12Z)/22:1(13Z)/22:4(7Z,10Z,13Z,16Z)); TG(18:3(6Z,9Z,12Z)/22:1(13Z)/22:5(4Z,7Z,10Z,13Z,16Z)); TG(18:3(6Z,9Z,12Z)/22:1(13Z)/18:3(9Z,12Z,15Z)); TG(18:3(6Z,9Z,12Z)/22:1(13Z)/18:4(6Z,9Z,12Z,15Z)); TG(18:3(6Z,9Z,12Z)/22:1(13Z)/20:4(8Z,11Z,14Z,17Z)); TG(18:3(6Z,9Z,12Z)/22:1(13Z)/20:5(5Z,8Z,11Z,14Z,17Z)); TG(18:3(6Z,9Z,12Z)/22:1(13Z)/22:5(7Z,10Z,13Z,16Z,19Z)); TG(18:3(6Z,9Z,12Z)/22:1(13Z)/22:6(4Z,7Z,10Z,13Z,16Z,19Z)); TG(18:3(6Z,9Z,12Z)/22:1(13Z)/O-18:0); TG(18:3(6Z,9Z,12Z)/24:1(15Z)/18:3(6Z,9Z,12Z)); TG(18:3(6Z,9Z,12Z)/24:1(15Z)/20:2n6); TG(18:3(6Z,9Z,12Z)/24:1(15Z)/20:3n6); TG(18:3(6Z,9Z,12Z)/24:1(15Z)/20:4(5Z,8Z,11Z,14Z)); TG(18:3(6Z,9Z,12Z)/24:1(15Z)/22:2(13Z,16Z)); TG(18:3(6Z,9Z,12Z)/24:1(15Z)/22:4(7Z,10Z,13Z,16Z)); TG(18:3(6Z,9Z,12Z)/24:1(15Z)/22:5(4Z,7Z,10Z,13Z,16Z)); TG(18:3(6Z,9Z,12Z)/24:1(15Z)/18:3(9Z,12Z,15Z)); TG(18:3(6Z,9Z,12Z)/24:1(15Z)/18:4(6Z,9Z,12Z,15Z)); TG(18:3(6Z,9Z,12Z)/24:1(15Z)/20:4(8Z,11Z,14Z,17Z)); TG(18:3(6Z,9Z,12Z)/24:1(15Z)/20:5(5Z,8Z,11Z,14Z,17Z)); TG(18:3(6Z,9Z,12Z)/24:1(15Z)/22:5(7Z,10Z,13Z,16Z,19Z)); TG(18:3(6Z,9Z,12Z)/24:1(15Z)/22:6(4Z,7Z,10Z,13Z,16Z,19Z)); TG(18:3(6Z,9Z,12Z)/24:1(15Z)/O-18:0); TG(18:3(6Z,9Z,12Z)/18:2(9Z,12Z)/18:3(6Z,9Z,12Z)); TG(18:3(6Z,9Z,12Z)/18:2(9Z,12Z)/20:2n6); TG(18:3(6Z,9Z,12Z)/18:2(9Z,12Z)/20:3n6); TG(18:3(6Z,9Z,12Z)/18:2(9Z,12Z)/20:4(5Z,8Z,11Z,14Z)); TG(18:3(6Z,9Z,12Z)/18:2(9Z,12Z)/22:2(13Z,16Z)); TG(18:3(6Z,9Z,12Z)/18:2(9Z,12Z)/22:4(7Z,10Z,13Z,16Z)); TG(18:3(6Z,9Z,12Z)/18:2(9Z,12Z)/22:5(4Z,7Z,10Z,13Z,16Z)); TG(18:3(6Z,9Z,12Z)/18:2(9Z,12Z)/18:3(9Z,12Z,15Z)); TG(18:3(6Z,9Z,12Z)/18:2(9Z,12Z)/18:4(6Z,9Z,12Z,15Z)); TG(18:3(6Z,9Z,12Z)/18:2(9Z,12Z)/20:4(8Z,11Z,14Z,17Z)); TG(18:3(6Z,9Z,12Z)/18:2(9Z,12Z)/20:5(5Z,8Z,11Z,14Z,17Z)); TG(18:3(6Z,9Z,12Z)/18:2(9Z,12Z)/22:5(7Z,10Z,13Z,16Z,19Z)); TG(18:3(6Z,9Z,12Z)/18:2(9Z,12Z)/22:6(4Z,7Z,10Z,13Z,16Z,19Z)); TG(18:3(6Z,9Z,12Z)/18:2(9Z,12Z)/O-18:0); TG(18:3(6Z,9Z,12Z)/18:3(6Z,9Z,12Z)/18:3(6Z,9Z,12Z)); TG(18:3(6Z,9Z,12Z)/18:3(6Z,9Z,12Z)/20:2n6); TG(18:3(6Z,9Z,12Z)/18:3(6Z,9Z,12Z)/20:3n6); TG(18:3(6Z,9Z,12Z)/18:3(6Z,9Z,12Z)/20:4(5Z,8Z,11Z,14Z)); TG(18:3(6Z,9Z,12Z)/18:3(6Z,9Z,12Z)/22:2(13Z,16Z)); TG(18:3(6Z,9Z,12Z)/18:3(6Z,9Z,12Z)/22:4(7Z,10Z,13Z,16Z)); TG(18:3(6Z,9Z,12Z)/18:3(6Z,9Z,12Z)/22:5(4Z,7Z,10Z,13Z,16Z)); TG(18:3(6Z,9Z,12Z)/18:3(6Z,9Z,12Z)/18:3(9Z,12Z,15Z)); TG(18:3(6Z,9Z,12Z)/18:3(6Z,9Z,12Z)/18:4(6Z,9Z,12Z,15Z)); TG(18:3(6Z,9Z,12Z)/18:3(6Z,9Z,12Z)/20:4(8Z,11Z,14Z,17Z)); TG(18:3(6Z,9Z,12Z)/18:3(6Z,9Z,12Z)/20:5(5Z,8Z,11Z,14Z,17Z)); TG(18:3(6Z,9Z,12Z)/18:3(6Z,9Z,12Z)/22:5(7Z,10Z,13Z,16Z,19Z)); TG(18:3(6Z,9Z,12Z)/18:3(6Z,9Z,12Z)/22:6(4Z,7Z,10Z,13Z,16Z,19Z)); TG(18:3(6Z,9Z,12Z)/18:3(6Z,9Z,12Z)/O-18:0); TG(18:3(6Z,9Z,12Z)/20:2n6/18:3(6Z,9Z,12Z)); TG(18:3(6Z,9Z,12Z)/20:2n6/20:2n6); TG(18:3(6Z,9Z,12Z)/20:2n6/20:3n6); TG(18:3(6Z,9Z,12Z)/20:2n6/20:4(5Z,8Z,11Z,14Z)); TG(18:3(6Z,9Z,12Z)/20:2n6/22:2(13Z,16Z)); TG(18:3(6Z,9Z,12Z)/20:2n6/22:4(7Z,10Z,13Z,16Z)); TG(18:3(6Z,9Z,12Z)/20:2n6/22:5(4Z,7Z,10Z,13Z,16Z)); TG(18:3(6Z,9Z,12Z)/20:2n6/18:3(9Z,12Z,15Z)); TG(18:3(6Z,9Z,12Z)/20:2n6/18:4(6Z,9Z,12Z,15Z)); TG(18:3(6Z,9Z,12Z)/20:2n6/20:4(8Z,11Z,14Z,17Z)); TG(18:3(6Z,9Z,12Z)/20:2n6/20:5(5Z,8Z,11Z,14Z,17Z)); TG(18:3(6Z,9Z,12Z)/20:2n6/22:5(7Z,10Z,13Z,16Z,19Z)); TG(18:3(6Z,9Z,12Z)/20:2n6/22:6(4Z,7Z,10Z,13Z,16Z,19Z)); TG(18:3(6Z,9Z,12Z)/20:2n6/O-18:0); TG(18:3(6Z,9Z,12Z)/20:3n6/18:3(6Z,9Z,12Z)); TG(18:3(6Z,9Z,12Z)/20:3n6/20:2n6); TG(18:3(6Z,9Z,12Z)/20:3n6/20:3n6); TG(18:3(6Z,9Z,12Z)/20:3n6/20:4(5Z,8Z,11Z,14Z)); TG(18:3(6Z,9Z,12Z)/20:3n6/22:2(13Z,16Z)); TG(18:3(6Z,9Z,12Z)/20:3n6/22:4(7Z,10Z,13Z,16Z)); TG(18:3(6Z,9Z,12Z)/20:3n6/22:5(4Z,7Z,10Z,13Z,16Z)); TG(18:3(6Z,9Z,12Z)/20:3n6/18:3(9Z,12Z,15Z)); TG(18:3(6Z,9Z,12Z)/20:3n6/18:4(6Z,9Z,12Z,15Z)); TG(18:3(6Z,9Z,12Z)/20:3n6/20:4(8Z,11Z,14Z,17Z)); TG(18:3(6Z,9Z,12Z)/20:3n6/20:5(5Z,8Z,11Z,14Z,17Z)); TG(18:3(6Z,9Z,12Z)/20:3n6/22:5(7Z,10Z,13Z,16Z,19Z)); TG(18:3(6Z,9Z,12Z)/20:3n6/22:6(4Z,7Z,10Z,13Z,16Z,19Z)); TG(18:3(6Z,9Z,12Z)/20:3n6/O-18:0); TG(18:3(6Z,9Z,12Z)/20:4(5Z,8Z,11Z,14Z)/18:3(6Z,9Z,12Z)); TG(18:3(6Z,9Z,12Z)/20:4(5Z,8Z,11Z,14Z)/20:2n6); TG(18:3(6Z,9Z,12Z)/20:4(5Z,8Z,11Z,14Z)/20:3n6); TG(18:3(6Z,9Z,12Z)/20:4(5Z,8Z,11Z,14Z)/20:4(5Z,8Z,11Z,14Z)); TG(18:3(6Z,9Z,12Z)/20:4(5Z,8Z,11Z,14Z)/22:2(13Z,16Z)); TG(18:3(6Z,9Z,12Z)/20:4(5Z,8Z,11Z,14Z)/22:4(7Z,10Z,13Z,16Z)); TG(18:3(6Z,9Z,12Z)/20:4(5Z,8Z,11Z,14Z)/22:5(4Z,7Z,10Z,13Z,16Z)); TG(18:3(6Z,9Z,12Z)/20:4(5Z,8Z,11Z,14Z)/18:3(9Z,12Z,15Z)); TG(18:3(6Z,9Z,12Z)/20:4(5Z,8Z,11Z,14Z)/18:4(6Z,9Z,12Z,15Z)); TG(18:3(6Z,9Z,12Z)/20:4(5Z,8Z,11Z,14Z)/20:4(8Z,11Z,14Z,17Z)); TG(18:3(6Z,9Z,12Z)/20:4(5Z,8Z,11Z,14Z)/20:5(5Z,8Z,11Z,14Z,17Z))